One subsystem of aferrooxidans (SophiaSantos/DesignOptimizationMicrobialCommunities), a genome-scale metabolic model of an organism or community that the file does not name: 3 reactions.
The model file names no subsystems; reactions are grouped by the subsystem or pathway that their identifiers have in BiGG, VMH, KEGG or MetaCyc, so a group may be only a fragment of its pathway.

- alpha-D-Glucose 6-phosphate + UDP-glucose => UDP + alpha,alpha'-Trehalose 6-phosphate in the cytoplasmic. UDP-glucose + alpha-D-Glucose 6-phosphate => UDP + alpha,alpha'-Trehalose 6-phosphate, no gene assigned.
- alpha,alpha'-Trehalose 6-phosphate + H2O => alpha,alpha-Trehalose + Orthophosphate in the cytoplasmic. alpha,alpha'-Trehalose 6-phosphate + H2O => alpha,alpha-Trehalose + Orthophosphate, no gene assigned.
- alpha,alpha-Trehalose + H2O => 2 D-Glucose in the cytoplasmic. alpha,alpha-Trehalose + H2O => 2 D-Glucose, no gene assigned.

Subsystem: Starch and sucrose metabolism